Purine and Pyrimidine Biosynthesis in an organism or community that the file does not name
Subsystem of lane122s000603_bin.2.s (franciscozorrilla/soil_auxo), a genome-scale metabolic model of an organism or community that the file does not name. It holds 22 reactions and 14 genes.
The model file names no subsystems; reactions are grouped by the subsystem or pathway that their identifiers have in BiGG, VMH, KEGG or MetaCyc, so a group may be only a fragment of its pathway.

reaction | equation | compartment | EC | gene rule | PMID
ADSS: Adenylosuccinate synthase | L-Aspartate + GTP + IMP => N6-(1,2-Dicarboxyethyl)-AMP + GDP + 2 H+ + Phosphate | cytosol | 6.3.4.4 | - | -
ADSL1r: Adenylsuccinate lyase | N6-(1,2-Dicarboxyethyl)-AMP <=> AMP + Fumarate | cytosol | 4.3.2.2 | - | -
ADSL2r: Adenylosuccinate lyase | (S)-2-[5-Amino-1-(5-phospho-D-ribosyl)imidazole-4-carboxamido]succinate <=> 5-Amino-1-(5-Phospho-D-ribosyl)imidazole-4-carboxamide + Fumarate | cytosol | 4.3.2.2 | - | -
AICART: Phosphoribosylaminoimidazolecarboxamide formyltransferase | 10-Formyltetrahydrofolate + 5-Amino-1-(5-Phospho-D-ribosyl)imidazole-4-carboxamide <=> 5-Formamido-1-(5-phospho-D-ribosyl)imidazole-4-carboxamide + 5,6,7,8-Tetrahydrofolate | cytosol | 2.1.2.3 | NODE_219_length_5769_cov_2_303760_5 | -
IMPC: IMP cyclohydrolase | H2O + IMP <=> 5-Formamido-1-(5-phospho-D-ribosyl)imidazole-4-carboxamide | cytosol | 2.1.2.3, 3.5.4.10 | NODE_219_length_5769_cov_2_303760_5 | -
GARFT: Phosphoribosylglycinamide formyltransferase | 10-Formyltetrahydrofolate + N1-(5-Phospho-D-ribosyl)glycinamide <=> N2-Formyl-N1-(5-phospho-D-ribosyl)glycinamide + H+ + 5,6,7,8-Tetrahydrofolate | cytosol | 2.1.2.2 | NODE_54_length_13780_cov_2_845508_4 | -
PRFGS: Phosphoribosylformylglycinamidine synthase | ATP + N2-Formyl-N1-(5-phospho-D-ribosyl)glycinamide + L-Glutamine + H2O => ADP + 2-(Formamido)-N1-(5-phospho-D-ribosyl)acetamidine + L-Glutamate + 2 H+ + Phosphate | cytosol | 6.3.5.3 | NODE_191_length_6716_cov_2_528995_6 | -
PRAIS: Phosphoribosylaminoimidazole synthase | ATP + 2-(Formamido)-N1-(5-phospho-D-ribosyl)acetamidine => ADP + 5-amino-1-(5-phospho-D-ribosyl)imidazole + H+ + Phosphate | cytosol | 6.3.3.1 | NODE_75_length_12090_cov_2_320070_8 | -
ASPCT: Aspartate carbamoyltransferase | L-Aspartate + Carbamoyl phosphate => N-Carbamoyl-L-aspartate + H+ + Phosphate | cytosol | 2.1.3.2 | NODE_184_length_6815_cov_3_070793_2 | -
DHORTS: Dihydroorotase | (S)-Dihydroorotate + H2O <=> N-Carbamoyl-L-aspartate + H+ | cytosol | 3.5.2.3 | NODE_184_length_6815_cov_3_070793_1 or NODE_23_length_17702_cov_2_748369_6 | -
CTPS2: CTP synthase (glutamine) | ATP + L-Glutamine + H2O + UTP => ADP + CTP + L-Glutamate + 2 H+ + Phosphate | cytosol | 6.3.4.2 | NODE_223_length_5641_cov_2_052480_2 | -
DHORD2: Dihydoorotic acid dehydrogenase (quinone8) | (S)-Dihydroorotate + Ubiquinone-8 => Orotate + Ubiquinol-8 | cytosol | - | NODE_102_length_10577_cov_2_610000_14 | -
ORPT: Orotate phosphoribosyltransferase | Orotidine 5'-phosphate + Diphosphate <=> Orotate + 5-Phospho-alpha-D-ribose 1-diphosphate | cytosol | 2.4.2.10 | NODE_49_length_14462_cov_2_402364_9 | -
GLUPRT: Glutamine phosphoribosyldiphosphate amidotransferase | L-Glutamine + H2O + 5-Phospho-alpha-D-ribose 1-diphosphate => L-Glutamate + Diphosphate + 5-Phospho-beta-D-ribosylamine | cytosol | 2.4.2.14 | NODE_75_length_12090_cov_2_320070_7 | -
PRAGSr: Phosphoribosylglycinamide synthase | ATP + Glycine + 5-Phospho-beta-D-ribosylamine <=> ADP + N1-(5-Phospho-D-ribosyl)glycinamide + H+ + Phosphate | cytosol | 6.3.4.13 | NODE_180_length_6889_cov_1_905167_8 | -
DHORD5: Dihydroorotic acid (menaquinone-8) | (S)-Dihydroorotate + Menaquinone 8 => Menaquinol 8 + Orotate | cytosol | - | NODE_102_length_10577_cov_2_610000_14 | -
IMPD: IMP dehydrogenase | H2O + IMP + Nicotinamide adenine dinucleotide => H+ + Nicotinamide adenine dinucleotide - reduced + Xanthosine 5'-phosphate | cytosol | 1.1.1.205 | NODE_444_length_514_cov_2_073227_1 | -
GMPS: GMP synthase | ATP + Ammonium + Xanthosine 5'-phosphate => AMP + GMP + 2 H+ + Diphosphate | cytosol | 6.3.5.2 | - | -
GK2: Guanylate kinase  GMPdATP | DATP + GMP <=> DADP + GDP | cytosol | 2.7.4.8 | - | -
OMPDC: Orotidine-5'-phosphate decarboxylase | H+ + Orotidine 5'-phosphate => CO2 + UMP | cytosol | 4.1.1.23 | - | -
PRASCSi: Phosphoribosylaminoimidazolesuccinocarboxamide synthase | 5-amino-1-(5-phospho-D-ribosyl)imidazole-4-carboxylate + L-Aspartate + ATP => (S)-2-[5-Amino-1-(5-phospho-D-ribosyl)imidazole-4-carboxamido]succinate + ADP + H+ + Phosphate | cytosol | 6.3.2.6 | NODE_195_length_6597_cov_2_700920_1 | -
YUMPS: YUMP synthetase | Alpha-D-Ribose 5-phosphate + Uracil <=> H2O + Pseudouridine 5 phosphate | cytosol | - | - | -